KBase model GCF_000829195.1: Folate biosynthesis
Organism: Bacillus sp. OxB-1
13 reactions and 9 genes.
The model file names no subsystems; reactions are grouped by the subsystem or pathway that their identifiers have in BiGG, VMH, KEGG or MetaCyc, so a group may be only a fragment of its pathway.

1. chorismate:L-glutamine aminotransferase, EC 2.6.1.85
   L-Glutamine + Chorismate ⇌ L-Glutamate + ADC  (cytosol)
   Genes: OXB_RS05445
   KEGG R01716

2. 7,8-dihydropteroate:L-glutamate ligase (ADP-forming), EC 6.3.2.12, 6.3.2.17
   ATP + L-Glutamate + Dihydropteroate → ADP + Phosphate + H+ + Dihydrofolate  (cytosol)
   Genes: OXB_RS15590
   KEGG R02237

3. Tetrahydrofolate:L-glutamate gamma-ligase (ADP-forming), EC 6.3.2.17
   ATP + L-Glutamate + Tetrahydrofolate → ADP + Phosphate + H+ + THF-L-glutamate  (cytosol)
   Genes: OXB_RS15590
   KEGG R00942

4. 4-amino-4-deoxychorismate pyruvate-lyase, EC 4.1.3.38
   ADC → Pyruvate + H+ + ABEE  (cytosol)
   Genes: OXB_RS05450
   KEGG R05553

5. 2-amino-4-hydroxy-6-hydroxymethyl-7,8-dihydropteridine-diphosphate:4-aminobenzoate 2-amino-4-hydroxydihydropteridine-6-methenyltransferase, EC 2.5.1.15
   ABEE + 2-Amino-4-hydroxy-6-hydroxymethyl-7-8-dihydropteridinediphosphate → PPi + H+ + Dihydropteroate  (cytosol)
   Genes: OXB_RS05455
   KEGG R03067

6. 2-amino-4-hydroxy-6-hydroxymethyl-7,8-dihydropteridine:4-aminobenzoate 2-amino-4-hydroxydihydropteridine-6-methenyltransferase, EC 2.5.1.15
   ABEE + 6-hydroxymethyl dihydropterin ⇌ H2O + Dihydropteroate  (cytosol)
   Genes: OXB_RS05455
   KEGG R03066

7. GTP 8,9-hydrolase, EC 3.5.4.16
   H2O + GTP → Formamidopyrimidine nucleoside triphosphate  (cytosol)
   Genes: OXB_RS11800
   KEGG R00428

8. formamidopyrimidine nucleoside triphosphate amidohydrolase, EC 3.5.4.16
   H2O + Formamidopyrimidine nucleoside triphosphate ⇌ Formate + H+ + 2,5-Diaminopyrimidine nucleoside triphosphate  (cytosol)
   Genes: OXB_RS11800
   KEGG R05046

9. 2,5-Diaminopyrimidine nucleoside triphosphate mutase, EC 3.5.4.16
   2,5-Diaminopyrimidine nucleoside triphosphate ⇌ 2,5-Diamino-6-(5'-triphosphoryl-3',4'-trihydroxy-2'-oxopentyl)- amino-4-oxopyrimidine  (cytosol)
   Genes: OXB_RS11800
   KEGG R05048

10. 2-Amino-4-hydroxy-6-(erythro-1,2,3-trihydroxypropyl) dihydropteridine triphosphate hydrolase, EC 3.5.4.16
   2,5-Diamino-6-(5'-triphosphoryl-3',4'-trihydroxy-2'-oxopentyl)- amino-4-oxopyrimidine → H2O + 7,8-Dihydroneopterin 3'-triphosphate  (cytosol)
   Genes: OXB_RS11800
   KEGG R04639

11. 2-Amino-4-hydroxy-6-(erythro-1,2,3-trihydroxypropyl) dihydropteridine triphosphate phosphohydrolase (alkaline optimum), EC 3.1.3.1
   3 H2O + 7,8-Dihydroneopterin 3'-triphosphate → 3 Phosphate + 3 H+ + Dihydroneopterin  (cytosol)
   Genes: OXB_RS06525 and OXB_RS17785
   KEGG R04620

12. 2-amino-4-hydroxy-6-(D-erythro-1,2,3-trihydroxypropyl)-7,8-dihydropteridine glycolaldehyde-lyase, EC 4.1.2.25
   Dihydroneopterin ⇌ Glycolaldehyde + 6-hydroxymethyl dihydropterin  (cytosol)
   Genes: OXB_RS05460
   KEGG R03504

13. ATP:2-amino-4-hydroxy-6-hydroxymethyl-7,8-dihydropteridine 6'-pyrophosphotransferase, EC 2.7.6.3
   ATP + 6-hydroxymethyl dihydropterin ⇌ AMP + H+ + 2-Amino-4-hydroxy-6-hydroxymethyl-7-8-dihydropteridinediphosphate  (cytosol)
   Genes: OXB_RS05465
   KEGG R03503